ecoli_k12-draft (kshitijtandon/fisabio-gapseq-workshop): beta-1,4-D-mannosyl-N-acetyl-D-glucosamine degradation
Organism: an organism or community that the file does not name
3 reactions and 2 genes.

reaction | equation | compartment | EC | gene rule | PMID
D-mannose-6-phosphate aldose-ketose-isomerase | D-mannose-6-phosphate <-> D-fructose-6-phosphate | cytosol | 5.3.1.8 | NP_416130.3 | -
D-Mannose 6-phosphate 1,6-phosphomutase | D-mannose-6-phosphate <-> D-Mannose1-phosphate | cytosol | 5.4.2.8, 2.7.5.7 | NP_416552.1 | -
D-mannose-6-phosphate aldose-ketose-isomerase | D-mannose-6-phosphate <-> 6-O-phosphonato-beta-D-fructofuranose | cytosol | 5.3.1.8 | NP_416130.3 | -